Pentose and glucuronate interconversions in Streptococcus agalactiae MRI Z1 215
Subsystem of AGORA2 Streptococcus agalactiae MRI Z1 215, a genome-scale metabolic model of Streptococcus agalactiae MRI Z1 215, version 2.01. It holds 20 reactions and 25 genes.

1. D-Arabinonate hydro-lyase
   D-Arabinonate <-> 2-Dehydro-3-deoxy-D-xylonate + H2O  (cytosol)
   Genes: WP_001270881.1

2. L-arabinitol:NADP oxidoreductase, EC 1.1.1.21
   L-arabinitol + NADP+ <-> L-arabinose + H+ + NADPH  (cytosol)
   Genes: SAG0163_RS115560

3. L-arabinose isomerase, EC 5.3.1.4
   L-arabinose <-> L-Ribulose  (cytosol)
   Genes: SAG0163_RS117425 or SAG0163_RS116310 or WP_001294260.1

4. 2-deoxy-D-gluconate 3-dehydrogenase
   2-Deoxy-D-gluconate + NAD+ <-> 3-Dehydro-2-deoxy-D-gluconate + H+ + NADH  (cytosol)
   Genes: SAG0163_RS116590

5. GDP-L-galactose phosphorylase
   phosphate + GDP-L-galactose <-> D-galactopyranose 1-phosphate + GDP + H+  (cytosol)
   Genes: QOR44_RS06580

6. D-Gluconate:NAD+ 5-oxidoreductase
   D-gluconate + NAD+ <-> 5-Dehydro-D-gluconate + H+ + NADH  (cytosol)
   Genes: dhuD

7. D-Galactono-1,4-lactone hydroxyacylhydrolase
   gamma-D-Galactonolactone + H2O <-> D-Galactonate + H+  (cytosol)
   Genes: WP_000240202.1

8. ATP:D-galacturonate 1-phosphotransferase
   ATP + D-Galacturonate <-> ADP + D-Galacturonate 1-phosphate  (cytosol)
   Genes: udk

9. glucuronate isomerase (D-glucuronate), EC 5.3.1.12
   D-glucuronate <-> D-Fructuronate  (cytosol)
   Genes: SAG0163_RS111425 or uxaC

10. Mannonate oxidoreductase, EC 1.1.1.57
   D-Mannonate + NAD+ <-> D-Fructuronate + H+ + NADH  (cytosol)
   Genes: SAG0163_RS111415

11. glucuronate isomerase (D-galacturonate), EC 5.3.1.12
   D-Galacturonate <-> D-Tagaturonate  (cytosol)
   Genes: uxaC or SAG0163_RS111425

12. D-mannonate hydrolyase, EC 4.2.1.8
   D-Mannonate -> 2-Dehydro-3-deoxy-D-gluconate + H2O  (cytosol)
   Genes: SAG0163_RS111420 or QOR44_RS03345

13. 2-dehydro-3-deoxygluconokinase, EC 2.7.1.178, 2.7.1.45
   2-Dehydro-3-deoxy-D-gluconate + ATP -> 2-Dehydro-3-deoxy-D-gluconate 6-phosphate + ADP + H+  (cytosol)
   Genes: (SAG0163_RS111445 or SAG0163_RS116580) or SAG0163_RS112835

14. 2-deoxy-D-gluconate 3-dehydrogenase
   2-Dehydro-3-deoxy-D-gluconate + NAD+ <-> 2,5-Diketo-3-deoxy-D-gluconate + H+ + NADH  (cytosol)
   Genes: SAG0163_RS116590

15. L-ribulose-5-phosphate 3-epimerase, EC 5.1.3.22, 5.-.-.-
   L-Ribulose 5-phosphate <-> L-Xylulose 5-phosphate  (cytosol)
   Genes: 1154878.3.931_38.peg

16. L-ribulose-phosphate 4-epimerase, EC 5.1.3.4
   L-Ribulose 5-phosphate <-> D-xylulose 5-phosphate(2-)  (cytosol)
   Genes: SAG0163_RS116795 or WP_001129978.1

17. Rhamnulose-1-phosphate aldolase (xylulose-1-phosphate), EC 4.1.2.19
   L-Xylulose 1-phosphate -> Dihydroxyacetone phosphate + glycolaldehyde  (cytosol)
   Genes: SAG0163_RS116850

18. UDP galactose:undecaprenyl-phosphate galactose phosphotransferase
   Undecaprenyl phosphate + UDP-D-galactose(2-) <-> alpha-D-Galactosyl-diphosphoundecaprenol + UMP  (cytosol)
   Genes: SAG0163_RS118730

19. UDP-glucose 4,6-hydro-lyase (UDP-4-dehydro-6-deoxy-D-glucose-forming)
   UDPglucose <-> H2O + UDP-4-dehydro-6-deoxy-D-glucose  (cytosol)
   Genes: SAG0163_RS111420 or QOR44_RS03345

20. xylose isomerase, EC 5.3.1.5
   aldehydo-D-xylose <-> D-xylulose  (cytosol)
   Genes: QOR44_RS02235 or SAG0163_RS119500